# Nucleotide metabolism - Streptomyces halobius
KEGG pathway shau01232
Organism: Streptomyces halobius (Prokaryotes > Bacteria > Actinomycetota > Streptomyces)
The steps and any description are KEGG's general ones. This genome's genes are matched to them by orthology.
Only part of this genome's gene assignments is listed here.
Class: Pathway map

## Deoxyribonucleotide biosynthesis, ADP/GDP/CDP/UDP => dATP/dGTP/dCTP/dUTP (module M00053, complete in this genome)
1) ADP => dADP. dADP + Thioredoxin disulfide + H2O <=> Thioredoxin + ADP (R02017, EC 1.17.4.1). Catalysed by ribonucleoside-diphosphate reductase alpha chain: K9S39_13410, K9S39_16280; ribonucleoside-diphosphate reductase beta chain: K9S39_16285.
2) dADP <=> dATP. ATP + dADP <=> ADP + dATP (R01137, EC 2.7.4.6). Catalysed by nucleoside-diphosphate kinase: ndk (K9S39_29290).
3) New starting compound: GDP => dGDP. dGDP + Thioredoxin disulfide + H2O <=> GDP + Thioredoxin (R02019, EC 1.17.4.1). Catalysed by ribonucleoside-diphosphate reductase alpha chain: K9S39_13410, K9S39_16280; ribonucleoside-diphosphate reductase beta chain: K9S39_16285.
4) dGDP <=> dGTP. ATP + dGDP <=> ADP + dGTP (R01857, EC 2.7.4.6). Catalysed by nucleoside-diphosphate kinase: ndk.
5) New starting compound: CDP => dCDP. dCDP + Thioredoxin disulfide + H2O <=> Thioredoxin + CDP (R02024, EC 1.17.4.1). Catalysed by ribonucleoside-diphosphate reductase alpha chain: K9S39_13410, K9S39_16280; ribonucleoside-diphosphate reductase beta chain: K9S39_16285.
6) dCDP <=> dCTP. ATP + dCDP <=> ADP + dCTP (R02326, EC 2.7.4.6). Catalysed by nucleoside-diphosphate kinase: ndk.
7) New starting compound: UDP <=> dUDP. dUDP + Thioredoxin disulfide + H2O <=> Thioredoxin + UDP (R02018, EC 1.17.4.1). Catalysed by ribonucleoside-diphosphate reductase alpha chain: K9S39_13410, K9S39_16280; ribonucleoside-diphosphate reductase beta chain: K9S39_16285.
8) dUDP <=> dUTP. ATP + dUDP <=> ADP + dUTP (R02331, EC 2.7.4.6). Catalysed by nucleoside-diphosphate kinase: ndk.

## Pyrimidine deoxyribonucleotide biosynthesis, UDP => dTTP (module M00938, complete in this genome)
1) UDP <=> dUDP. Reaction R02018 (K9S39_13410, K9S39_16280, K9S39_16285), as in step 7 of module M00053.
2) dUDP <=> dUTP. Reaction R02331 (ndk), as in step 8 of module M00053.
3) dUTP => dUMP. dUTP + H2O <=> dUMP + Diphosphate (R02100, EC 3.6.1.23). Catalysed by dUTP diphosphatase: dut (K9S39_13050).
4) dUMP => dTMP. dUMP + 5,10-Methylenetetrahydrofolate <=> Dihydrofolate + dTMP (R02101, EC 2.1.1.45). Catalysed by thymidylate synthase: K9S39_36010. Alternatively: 5,10-Methylenetetrahydrofolate + dUMP + NADPH + H+ <=> Tetrahydrofolate + dTMP + NADP+ (R06613, EC 2.1.1.148). Catalysed by thymidylate synthase (FAD): thyX (K9S39_13730).
5) dTMP => dTDP. ATP + dTMP <=> ADP + dTDP (R02094, EC 2.7.4.9). Catalysed by dTMP kinase: tmk (K9S39_21020).
6) dTDP <=> dTTP. ATP + dTDP <=> ADP + dTTP (R02093, EC 2.7.4.6). Catalysed by nucleoside-diphosphate kinase: ndk.

## Pyrimidine ribonucleotide biosynthesis, UMP => UDP/UTP,CDP/CTP (module M00052, complete in this genome)
1) UMP <=> UDP. ATP + UMP <=> ADP + UDP (R00158, EC 2.7.4.22). Catalysed by uridylate kinase: pyrH (K9S39_14165).
2) UDP <=> UTP. ATP + UDP <=> ADP + UTP (R00156, EC 2.7.4.6). Catalysed by nucleoside-diphosphate kinase: ndk.
3) UTP => CTP. ATP + UTP + Ammonia <=> ADP + Orthophosphate + CTP (R00571, EC 6.3.4.2). Catalysed by CTP synthase: K9S39_34165. Alternatively: ATP + UTP + L-Glutamine + H2O <=> ADP + Orthophosphate + CTP + L-Glutamate (R00573, EC 6.3.4.2). Catalysed by CTP synthase: K9S39_34165.
4) CTP <=> CDP. ATP + CDP <=> ADP + CTP (R00570, EC 2.7.4.6). Catalysed by nucleoside-diphosphate kinase: ndk.

## Adenine ribonucleotide biosynthesis, IMP => ADP,ATP (module M00049, complete in this genome)
1) IMP => N6-(1,2-Dicarboxyethyl)-AMP. Reaction R01135.
2) N6-(1,2-Dicarboxyethyl)-AMP => AMP. N6-(1,2-Dicarboxyethyl)-AMP <=> Fumarate + AMP (R01083, EC 4.3.2.2). Catalysed by adenylosuccinate lyase: purB (K9S39_03020).
3) AMP <=> ADP. Reaction R00127 or R00333.
4) ADP <=> ATP. ATP + NDP <=> ADP + Nucleoside triphosphate (R00331, EC 2.7.4.6). Catalysed by nucleoside-diphosphate kinase: ndk.

## Adenine ribonucleotide degradation, AMP => Urate (module M00958, partly present)
1) AMP => IMP. Reaction R00181.
2) IMP => Inosine. IMP + H2O <=> Inosine + Orthophosphate (R01126, EC 3.1.3.5). Catalysed by 5'-nucleotidase: K9S39_19905, K9S39_35295; 5'-nucleotidase: K9S39_28305.
3) From the substrate of step 1: AMP => Adenosine. AMP + H2O <=> Adenosine + Orthophosphate (R00183, EC 3.1.3.5). Catalysed by 5'-nucleotidase: K9S39_19905, K9S39_35295; 5'-nucleotidase: K9S39_28305.
4) Adenosine => Inosine. Adenosine + H2O <=> Inosine + Ammonia (R01560, EC 3.5.4.4). Catalysed by adenosine deaminase: K9S39_17655; purine-nucleoside/S-methyl-5'-thioadenosine phosphorylase / adenosine deaminase: pgeF (K9S39_32680).
5) Inosine <=> Hypoxanthine. Inosine + Orthophosphate <=> Hypoxanthine + alpha-D-Ribose 1-phosphate (R01863, EC 2.4.2.1). Catalysed by purine-nucleoside phosphorylase: K9S39_17555; purine-nucleoside/S-methyl-5'-thioadenosine phosphorylase / adenosine deaminase: pgeF.
6) Hypoxanthine => Xanthine. Hypoxanthine + NAD+ + H2O <=> Xanthine + NADH + H+ (R01768, EC 1.17.1.4). Catalysed by xanthine dehydrogenase YagR molybdenum-binding subunit: K9S39_38805; xanthine dehydrogenase YagT iron-sulfur-binding subunit: K9S39_02230, K9S39_38815.
7) Xanthine => Urate. Xanthine + NAD+ + H2O <=> Urate + NADH + H+ (R02103, EC 1.17.1.4). Catalysed by xanthine dehydrogenase YagR molybdenum-binding subunit: K9S39_38805; xanthine dehydrogenase YagT iron-sulfur-binding subunit: K9S39_02230, K9S39_38815.

## Guanine ribonucleotide biosynthesis, IMP => GDP,GTP (module M00050, partly present)
1) IMP => Xanthosine 5'-phosphate. Reaction R01130.
2) Xanthosine 5'-phosphate => GMP. ATP + Xanthosine 5'-phosphate + Ammonia <=> AMP + Diphosphate + GMP (R01230, EC 6.3.5.2). Catalysed by GMP synthase (glutamine-hydrolysing): guaA (K9S39_18270). Alternatively: ATP + Xanthosine 5'-phosphate + L-Glutamine + H2O <=> AMP + Diphosphate + GMP + L-Glutamate (R01231, EC 6.3.5.2). Catalysed by GMP synthase (glutamine-hydrolysing): guaA.
3) GMP <=> GDP. ATP + GMP <=> ADP + GDP (R00332, EC 2.7.4.8). Catalysed by guanylate kinase: gmk (K9S39_35810).
4) GDP <=> GTP. ATP + GDP <=> ADP + GTP (R00330, EC 2.7.4.6). Catalysed by nucleoside-diphosphate kinase: ndk.

## Guanine ribonucleotide degradation, GMP => Urate (module M00959, partly present)
1) GMP => Guanosine. GMP + H2O <=> Guanosine + Orthophosphate (R01227, EC 3.1.3.5). Catalysed by 5'-nucleotidase: K9S39_19905, K9S39_35295; 5'-nucleotidase: K9S39_28305.
2) Guanosine <=> Guanine. Guanosine + Orthophosphate <=> Guanine + alpha-D-Ribose 1-phosphate (R02147, EC 2.4.2.1). Catalysed by purine-nucleoside phosphorylase: K9S39_17555; purine-nucleoside/S-methyl-5'-thioadenosine phosphorylase / adenosine deaminase: pgeF.
3) Guanine => Xanthine. Reaction R01676.
4) Xanthine => Urate. Reaction R02103 (K9S39_38805, K9S39_02230, K9S39_38815), as in step 7 of module M00958.

## Further reactions
  Hypoxanthine => IMP. IMP + Diphosphate <=> Hypoxanthine + 5-Phospho-alpha-D-ribose 1-diphosphate (R01132, EC 2.4.2.8). Catalysed by hypoxanthine phosphoribosyltransferase: hpt (K9S39_20550).
  dGMP => Deoxyguanosine. dGMP + H2O <=> Deoxyguanosine + Orthophosphate (R01968, EC 3.1.3.5). Catalysed by 5'-nucleotidase: K9S39_19905, K9S39_35295; 5'-nucleotidase: K9S39_28305.
  Deoxyguanosine <=> Guanine. Deoxyguanosine + Orthophosphate <=> Guanine + 2-Deoxy-D-ribose 1-phosphate (R01969, EC 2.4.2.1). Catalysed by purine-nucleoside phosphorylase: K9S39_17555.
  Guanine => GMP. GMP + Diphosphate <=> Guanine + 5-Phospho-alpha-D-ribose 1-diphosphate (R01229, EC 2.4.2.8). Catalysed by hypoxanthine phosphoribosyltransferase: hpt.
  dGMP <=> dGDP. ATP + dGMP <=> ADP + dGDP (R02090, EC 2.7.4.8). Catalysed by guanylate kinase: gmk.
  Cytosine => Uracil. Cytosine + H2O <=> Uracil + Ammonia (R00974, EC 3.5.4.1). Catalysed by cytosine/creatinine deaminase: K9S39_24960.
  Uracil => UMP. UMP + Diphosphate <=> Uracil + 5-Phospho-alpha-D-ribose 1-diphosphate (R00966, EC 2.4.2.9). Catalysed by uracil phosphoribosyltransferase: upp (K9S39_21845); pyrimidine operon attenuation protein / uracil phosphoribosyltransferase: pyrR (K9S39_35765).
  UMP => Uridine. UMP + H2O <=> Uridine + Orthophosphate (R00963, EC 3.1.3.5). Catalysed by 5'-nucleotidase: K9S39_19905, K9S39_35295; 5'-nucleotidase: K9S39_28305.
  Uridine => UMP. ATP + Uridine <=> ADP + UMP (R00964, EC 2.7.1.48). Catalysed by uridine kinase: K9S39_17615.
  Uridine => UMP. GTP + Uridine <=> GDP + UMP (R00968, EC 2.7.1.48). Catalysed by uridine kinase: K9S39_17615.
  Uridine => Uracil. Uridine + H2O <=> Uracil + D-Ribose (R01080, EC 3.2.2.3). Catalysed by inosine/uridine nucleosidase: K9S39_39610.
  CMP => Cytidine. CMP + H2O <=> Cytidine + Orthophosphate (R00511, EC 3.1.3.5). Catalysed by 5'-nucleotidase: K9S39_19905, K9S39_35295; 5'-nucleotidase: K9S39_28305.
  Cytidine => CMP. ATP + Cytidine <=> ADP + CMP (R00513, EC 2.7.1.48). Catalysed by uridine kinase: K9S39_17615.
  CMP <=> CDP. ATP + CMP <=> ADP + CDP (R00512, EC 2.7.4.25). Catalysed by CMP/dCMP kinase: cmk (K9S39_34230).
  Cytidine => CMP. GTP + Cytidine <=> GDP + CMP (R00517, EC 2.7.1.48). Catalysed by uridine kinase: K9S39_17615.
  Cytidine => Uridine. Cytidine + H2O <=> Uridine + Ammonia (R01878, EC 3.5.4.5). Catalysed by cytidine deaminase: K9S39_17680.
  dUMP => dUDP. ATP + dUMP <=> ADP + dUDP (R02098, EC 2.7.4.9). Catalysed by dTMP kinase: tmk.
  dUMP => Deoxyuridine. dUMP + H2O <=> Deoxyuridine + Orthophosphate (R02102, EC 3.1.3.5). Catalysed by 5'-nucleotidase: K9S39_19905, K9S39_35295; 5'-nucleotidase: K9S39_28305.
  Deoxyuridine => dUMP. ATP + Deoxyuridine <=> ADP + dUMP (R02099, EC 2.7.1.21). Catalysed by thymidine kinase: K9S39_13130.
  dCMP => Deoxycytidine. dCMP + H2O <=> Deoxycytidine + Orthophosphate (R01664, EC 3.1.3.5). Catalysed by 5'-nucleotidase: K9S39_19905, K9S39_35295; 5'-nucleotidase: K9S39_28305.
  dCMP <=> dCDP. ATP + dCMP <=> ADP + dCDP (R01665, EC 2.7.4.25). Catalysed by CMP/dCMP kinase: cmk.
  Deoxycytidine => Deoxyuridine. Deoxycytidine + H2O <=> Deoxyuridine + Ammonia (R02485, EC 3.5.4.5). Catalysed by cytidine deaminase: K9S39_17680.
  dCTP => dUTP. dCTP + H2O <=> dUTP + Ammonia (R02325, EC 3.5.4.13). Catalysed by dCTP deaminase: dcd (K9S39_23785).
  dTMP => Thymidine. dTMP + H2O <=> Thymidine + Orthophosphate (R01569, EC 3.1.3.5). Catalysed by 5'-nucleotidase: K9S39_19905, K9S39_35295; 5'-nucleotidase: K9S39_28305.
  Thymidine => dTMP. ATP + Thymidine <=> ADP + dTMP (R01567, EC 2.7.1.21). Catalysed by thymidine kinase: K9S39_13130.
  Thymidine <=> Thymine. Thymidine + Orthophosphate <=> Thymine + 2-Deoxy-D-ribose 1-phosphate (R01570, EC 2.4.2.4). Catalysed by thymidine phosphorylase: K9S39_17675.
  dTTP => dTMP. dTTP + H2O <=> dTMP + Diphosphate (R11323, EC 3.6.1.-). Catalysed by nucleoside triphosphate pyrophosphatase: K9S39_17495.
  Inosine => Hypoxanthine. Inosine + H2O <=> Hypoxanthine + D-Ribose (R01770, EC 3.2.2.2). Catalysed by inosine/uridine nucleosidase: K9S39_39610.
  Adenosine <=> Adenine. Adenosine + Orthophosphate <=> Adenine + alpha-D-Ribose 1-phosphate (R01561, EC 2.4.2.1). Catalysed by purine-nucleoside phosphorylase: K9S39_17555; purine-nucleoside/S-methyl-5'-thioadenosine phosphorylase / adenosine deaminase: pgeF.
  Xanthine => Xanthosine 5'-phosphate. Xanthosine 5'-phosphate + Diphosphate <=> Xanthine + 5-Phospho-alpha-D-ribose 1-diphosphate (R02142, EC 2.4.2.8). Catalysed by hypoxanthine phosphoribosyltransferase: hpt.
  Xanthosine 5'-phosphate => Xanthosine. Xanthosine 5'-phosphate + H2O <=> Xanthosine + Orthophosphate (R02719, EC 3.1.3.5). Catalysed by 5'-nucleotidase: K9S39_19905, K9S39_35295; 5'-nucleotidase: K9S39_28305.
  Xanthosine <=> Xanthine. Xanthosine + Orthophosphate <=> Xanthine + alpha-D-Ribose 1-phosphate (R02297, EC 2.4.2.1). Catalysed by purine-nucleoside phosphorylase: K9S39_17555.
  UTP => UMP. UTP + H2O <=> UMP + Diphosphate (R00662, EC 3.6.1.-). Catalysed by nucleoside triphosphate pyrophosphatase: K9S39_17495.
  CTP => CMP. CTP + H2O <=> CMP + Diphosphate (R00515, EC 3.6.1.-). Catalysed by nucleoside triphosphate pyrophosphatase: K9S39_17495.
  XTP => Xanthosine 5'-phosphate. XTP + H2O <=> Xanthosine 5'-phosphate + Diphosphate (R02720, EC 3.6.1.66). Catalysed by XTP/dITP diphosphohydrolase: rdgB (K9S39_28130).
  dIDP <=> dITP. ATP + dIDP <=> ADP + dITP (R03530, EC 2.7.4.6). Catalysed by nucleoside-diphosphate kinase: ndk.
  dITP => 2'-Deoxyinosine 5'-phosphate. dITP + H2O <=> 2'-Deoxyinosine 5'-phosphate + Diphosphate (R03531, EC 3.6.1.66). Catalysed by XTP/dITP diphosphohydrolase: rdgB.
  2'-Deoxyinosine 5'-phosphate => Deoxyinosine. 2'-Deoxyinosine 5'-phosphate + H2O <=> Deoxyinosine + Orthophosphate (R12958, EC 3.1.3.5). Catalysed by 5'-nucleotidase: K9S39_19905, K9S39_35295; 5'-nucleotidase: K9S39_28305.
  Deoxyinosine <=> Hypoxanthine. Deoxyinosine + Orthophosphate <=> Hypoxanthine + 2-Deoxy-D-ribose 1-phosphate (R02748, EC 2.4.2.1). Catalysed by purine-nucleoside phosphorylase: K9S39_17555.
  IDP <=> ITP. ATP + IDP <=> ADP + ITP (R00722, EC 2.7.4.6). Catalysed by nucleoside-diphosphate kinase: ndk.
  dAMP => Deoxyadenosine. dAMP + H2O <=> Deoxyadenosine + Orthophosphate (R02088, EC 3.1.3.5). Catalysed by 5'-nucleotidase: K9S39_19905, K9S39_35295; 5'-nucleotidase: K9S39_28305.
  Deoxyadenosine => Deoxyinosine. Deoxyadenosine + H2O <=> Deoxyinosine + Ammonia (R02556, EC 3.5.4.4). Catalysed by adenosine deaminase: K9S39_17655.
  Deoxyadenosine <=> Adenine. Deoxyadenosine + Orthophosphate <=> Adenine + 2-Deoxy-D-ribose 1-phosphate (R02557, EC 2.4.2.1). Catalysed by purine-nucleoside phosphorylase: K9S39_17555.

## Modules complete in this genome
  Adenine ribonucleotide biosynthesis, IMP => ADP,ATP (M00049)
  Pyrimidine ribonucleotide biosynthesis, UMP => UDP/UTP,CDP/CTP (M00052)
  Deoxyribonucleotide biosynthesis, ADP/GDP/CDP/UDP => dATP/dGTP/dCTP/dUTP (M00053)
  Pyrimidine deoxyribonucleotide biosynthesis, UDP => dTTP (M00938)
